Glyoxylate and dicarboxylate metabolism in Clostridium clostridioforme 90A1
Subsystem of AGORA2 Clostridium clostridioforme 90A1, a genome-scale metabolic model of Clostridium clostridioforme 90A1, version 2.01. It holds 12 reactions and 24 genes.

reaction | equation | compartment | EC | gene rule | PMID
FDH: Formate Dehydrogenase | Formate + NAD+ => CO2 + NADH | cytosol | 1.2.1.2 | HMPREF1087_RS04320 or HMPREF1087_RS01500 | -
FORAHL: Formamide hydro-lyase | Formamide <=> hydrogen cyanide + H2O | cytosol | - | HMPREF1087_RS14665 or HMPREF1087_RS08535 | -
GCALDL: Glycoaldehyde:CO2 ligase | CO2 + glycolaldehyde => H+ + 3-hydroxypyruvate | cytosol | 4.1.1.40 | HMPREF1087_RS11640 | -
GLXO1: Glyoxylate Oxidase | glyoxylate + H2O + NAD+ => 2 H+ + NADH + oxalate(2-) | cytosol | - | WP_002585640.1 or WP_038260323.1 or WP_038260294.1 | -
GLYCLTDx: Glycolate dehydrogenase (NAD) | glyoxylate + H+ + NADH => glycolate + NAD+ | cytosol | 1.1.1.26 | (HMPREF1087_RS13430 and HMPREF1087_RS13430) or HMPREF1087_RS13430 or (WP_002588547.1 or WP_002586104.1 or WP_002584597.1 or WP_002583900.1) | -
GLYCLTDy: Glycolate Dehydrogenase (NADP) | glyoxylate + H+ + NADPH => glycolate + NADP+ | cytosol | 1.1.1.79 | HMPREF1087_RS13430 and HMPREF1087_RS13430 | -
LCARS: lacaldehyde reductase (S-propane-1,2-diol forming) | H+ + (S)-lactaldehyde + NADH <=> (S)-propane-1,2-diol + NAD+ | cytosol | 1.1.1.77 | (WP_002588386.1 or HMPREF1087_RS24610) or (HMPREF1087_RS24610 or WP_002588386.1) | -
PGLYCP: Phosphoglycolate Phosphatase | 2-phosphonatoglycolate(3-) + H2O => glycolate + phosphate | cytosol | 3.1.3.18 | WP_002585139.1 or HMPREF1087_RS10725 or HMPREF1087_RS01205 | -
TARTD: L(+)-tartrate dehydratase | L-tartrate => H2O + Oxaloacetate | cytosol | 4.2.1.32 | HMPREF1087_RS26310 or HMPREF1087_RS26315 | -
TRSAR: tartronate semialdehyde reductase irreversible | 2-Hydroxy-3-oxopropanoate + H+ + NADH => D-glycerate + NAD+ | cytosol | - | (WP_002583226.1 or HMPREF1087_RS15685 or HMPREF1087_RS02785) or (HMPREF1087_RS02785 or WP_002583226.1 or HMPREF1087_RS15685) | -
GLYCK2: Glycerate Kinase | ATP + D-glycerate => D-Glycerate 2-phosphate + ADP + H+ | cytosol | 2.7.1.165, 2.7.1.31 | HMPREF1087_RS03215 | -
TRSARry: tartronate semialdehyde reductase, NADP | 2-Hydroxy-3-oxopropanoate + H+ + NADPH <=> D-glycerate + NADP+ | cytosol | 1.1.1.60 | (WP_002583226.1 or HMPREF1087_RS15685 or HMPREF1087_RS02785) or (WP_002583226.1 or HMPREF1087_RS15685 or HMPREF1087_RS02785) | -